Microbial metabolism in diverse environments - Candidatus Sneabacter namystus
KEGG pathway snay01120
Organism: Candidatus Sneabacter namystus (Prokaryotes > Bacteria > Alphaproteobacteria > Sneabacter)
The steps and any description are KEGG's general ones. This genome's genes are matched to them by orthology.
Only part of this genome's gene assignments is listed here.
Class: Pathway map

## Reactions
  L-Aspartate <=> 4-Phospho-L-aspartate. ATP + L-Aspartate <=> ADP + 4-Phospho-L-aspartate (R00480, EC 2.7.2.4). Catalysed by aspartate kinase: FZC37_01395.
  Pyruvate <=> Acetyl-CoA. Pyruvate + CoA + NAD+ <=> Acetyl-CoA + CO2 + NADH + H+ (R00209, EC 1.2.1.104). Catalysed by pyruvate dehydrogenase E1 component subunit alpha: pdhA (FZC37_01580); pyruvate dehydrogenase E1 component subunit beta: FZC37_01585; dihydrolipoyl dehydrogenase: lpdA (FZC37_01595).
  2-Oxoglutarate <=> Succinyl-CoA. 2-Oxoglutarate + CoA + NAD+ <=> Succinyl-CoA + CO2 + NADH + H+ (R08549, EC 1.2.1.105). Catalysed by dihydrolipoyl dehydrogenase: lpdA.
  L-Aspartate 4-semialdehyde <=> (2S,4S)-4-Hydroxy-2,3,4,5-tetrahydrodipicolinate. L-Aspartate 4-semialdehyde + Pyruvate <=> (2S,4S)-4-Hydroxy-2,3,4,5-tetrahydrodipicolinate + H2O (R10147, EC 4.3.3.7). Catalysed by 4-hydroxy-tetrahydrodipicolinate synthase: dapA (FZC37_01305).
  N-Succinyl-LL-2,6-diaminoheptanedioate <=> LL-2,6-Diaminoheptanedioate. N-Succinyl-LL-2,6-diaminoheptanedioate + H2O <=> Succinate + LL-2,6-Diaminoheptanedioate (R02734, EC 3.5.1.18). Catalysed by succinyl-diaminopimelate desuccinylase: dapE (FZC37_00345).
  LL-2,6-Diaminoheptanedioate <=> meso-2,6-Diaminoheptanedioate (R02735, EC 5.1.1.7). Catalysed by diaminopimelate epimerase: dapF (FZC37_00835).

## Other genes on the map
  FZC37_02375: 2Fe-2S iron-sulfur cluster binding domain-containing protein [K04755]
